Alanine and aspartate metabolism in Lachnoclostridium nov ERR2230132
Subsystem of AGORA2 Lachnoclostridium nov ERR2230132, a genome-scale metabolic model of Lachnoclostridium nov ERR2230132, version 2.01. It holds 7 reactions and 12 genes.
Reactions are grouped by the subsystem they have in other AGORA2 strains.

- L-alanine <=> D-alanine in the cytoplasm. Alanine Racemase (EC 5.1.1.1), encoded by ERR2230132.contigs.RAST.CDS.4204.
- 2 D-alanine + ATP => ADP + D-Alanyl-D-alanine + H+ + phosphate in the cytoplasm. D-alanine--D-alanine ligase (EC 6.3.2.4), no gene assigned.
- L-aspartate + ATP + L-citrulline => AMP + N(omega)-(L-Arginino)succinate + H+ + Diphosphate in the cytoplasm. Argininosuccinate Synthase (EC 6.3.4.5), encoded by ERR2230132.contigs.RAST.CDS.2288.
- N(omega)-(L-Arginino)succinate <=> L-arginine + Fumarate in the cytoplasm. Argininosuccinate Lyase (EC 4.3.2.1), encoded by ERR2230132.contigs.RAST.CDS.2230.
- L-aspartate + ATP + L-glutamine + H2O => AMP + L-asparagine + L-glutamate + H+ + Diphosphate in the cytoplasm. Asparagine Synthase (Glutamine-Hydrolysing) (EC 6.3.5.4), encoded by ERR2230132.contigs.RAST.CDS.2778.
- 2-Oxoglutarate + L-aspartate <=> L-glutamate + Oxaloacetate in the cytoplasm. Aspartate Transaminase (EC 2.6.1.1), encoded by ERR2230132.contigs.RAST.CDS.4331 or ERR2230132.contigs.RAST.CDS.188 or ERR2230132.contigs.RAST.CDS.1227 or ERR2230132.contigs.RAST.CDS.1267 or ERR2230132.contigs.RAST.CDS.234 or ERR2230132.contigs.RAST.CDS.3576 or ERR2230132.contigs.RAST.CDS.3684.
- L-aspartate + ATP + Ammonium => AMP + L-asparagine + H+ + Diphosphate in the cytoplasm. asparagine synthetase (EC 6.3.1.1), encoded by ERR2230132.contigs.RAST.CDS.1217.